Methylibium_0 (cgj-tang/MAMBO_MCMC_run): Fatty acid elongation
Organism: an organism or community that the file does not name
18 reactions and 13 genes.
The model file names no subsystems; reactions are grouped by the subsystem or pathway that their identifiers have in BiGG, VMH, KEGG or MetaCyc, so a group may be only a fragment of its pathway.

reaction | equation | compartment | EC | gene rule | PMID
rxn03241_c0: (S)-3-Hydroxytetradecanoyl-CoA hydro-lyase | (S)-3-Hydroxytetradecanoyl-CoA <=> H2O + (2E)-Tetradecenoyl-CoA | cytosol_0 | 4.2.1.17, 4.2.1.74 | (kb|g.1421.peg.3324) or (kb|g.1421.peg.657) or (kb|g.1421.peg.4043) or (kb|g.1421.peg.873) or (kb|g.1421.peg.3944) or (kb|g.1421.peg.994) or (kb|g.1421.peg.3929) or (kb|g.1421.peg.2737) | -
rxn06510_c0: Lauroyl-CoA:acetyl-CoA C-acyltransferase | Acetyl-CoA + Lauroyl-CoA <=> CoA + 3-Oxotetradecanoyl-CoA | cytosol_0 | 2.3.1.16 | (kb|g.1421.peg.869) or (kb|g.1421.peg.70) or (kb|g.1421.peg.692) | -
rxn06777_c0: (S)-3-Hydroxytetradecanoyl-CoA:NAD+ oxidoreductase | NAD + (S)-3-Hydroxytetradecanoyl-CoA <=> NADH + H+ + 3-Oxotetradecanoyl-CoA | cytosol_0 | 1.1.1.211, 1.1.1.35 | unknown gene and ((kb|g.1421.peg.3944) or (kb|g.1421.peg.994)) | -
rxn03244_c0: (S)-Hydroxydecanoyl-CoA:NAD+ oxidoreductase | NAD + (S)-Hydroxydecanoyl-CoA <=> NADH + H+ + 3-Oxodecanoyl-CoA | cytosol_0 | 1.1.1.211, 1.1.1.35 | unknown gene and ((kb|g.1421.peg.3944) or (kb|g.1421.peg.994)) | -
rxn02680_c0: Octanoyl-CoA:acetyl-CoA C-acyltransferase | Acetyl-CoA + Octanoyl-CoA <=> CoA + 3-Oxodecanoyl-CoA | cytosol_0 | 2.3.1.16 | (kb|g.1421.peg.869) or (kb|g.1421.peg.70) or (kb|g.1421.peg.692) | -
rxn03245_c0: (S)-Hydroxydecanoyl-CoA hydro-lyase | (S)-Hydroxydecanoyl-CoA <=> H2O + (2E)-Decenoyl-CoA | cytosol_0 | 4.2.1.17, 4.2.1.74 | (kb|g.1421.peg.3324) or (kb|g.1421.peg.657) or (kb|g.1421.peg.4043) or (kb|g.1421.peg.873) or (kb|g.1421.peg.3944) or (kb|g.1421.peg.994) or (kb|g.1421.peg.3929) or (kb|g.1421.peg.2737) | -
rxn02911_c0: (S)-3-Hydroxydodecanoyl-CoA hydro-lyase | (S)-3-Hydroxydodecanoyl-CoA <=> H2O + (2E)-Dodecenoyl-CoA | cytosol_0 | 4.2.1.17, 4.2.1.74 | (kb|g.1421.peg.3324) or (kb|g.1421.peg.657) or (kb|g.1421.peg.4043) or (kb|g.1421.peg.873) or (kb|g.1421.peg.3944) or (kb|g.1421.peg.994) or (kb|g.1421.peg.3929) or (kb|g.1421.peg.2737) | -
rxn03248_c0: Hexanoyl-CoA:acetyl-CoA C-acyltransferase | Acetyl-CoA + Hexanoyl-CoA <=> CoA + 3-Oxooctanoyl-CoA | cytosol_0 | 2.3.1.16 | (kb|g.1421.peg.869) or (kb|g.1421.peg.70) or (kb|g.1421.peg.692) | -
rxn03246_c0: (S)-Hydroxyoctanoyl-CoA:NAD+ oxidoreductase | NAD + (S)-Hydroxyoctanoyl-CoA <=> NADH + H+ + 3-Oxooctanoyl-CoA | cytosol_0 | 1.1.1.211, 1.1.1.35 | unknown gene and ((kb|g.1421.peg.3944) or (kb|g.1421.peg.994)) | -
rxn03239_c0: (S)-3-Hydroxyhexadecanoyl-CoA:NAD+ oxidoreductase | NAD + (S)-3-Hydroxyhexadecanoyl-CoA <=> NADH + H+ + 3-Oxopalmitoyl-CoA | cytosol_0 | 1.1.1.211, 1.1.1.35 | unknown gene and ((kb|g.1421.peg.3944) or (kb|g.1421.peg.994)) | -
rxn02804_c0: myristoyl-CoA:acetylCoA C-myristoyltransferase | Acetyl-CoA + Myristoyl-CoA <=> CoA + 3-Oxopalmitoyl-CoA | cytosol_0 | 2.3.1.155, 2.3.1.16 | (kb|g.1421.peg.869) or (kb|g.1421.peg.70) or (kb|g.1421.peg.692) | -
rxn03242_c0: (S)-3-Hydroxydodecanoyl-CoA:NAD+ oxidoreductase | NAD + (S)-3-Hydroxydodecanoyl-CoA <=> NADH + H+ + 3-Oxododecanoyl-CoA | cytosol_0 | 1.1.1.211, 1.1.1.35 | unknown gene and ((kb|g.1421.peg.3944) or (kb|g.1421.peg.994)) | -
rxn03243_c0: Decanoyl-CoA:acetyl-CoA C-acyltransferase | Acetyl-CoA + Decanoyl-CoA <=> CoA + 3-Oxododecanoyl-CoA | cytosol_0 | 2.3.1.16 | (kb|g.1421.peg.869) or (kb|g.1421.peg.70) or (kb|g.1421.peg.692) | -
rxn03250_c0: (S)-Hydroxyhexanoyl-CoA hydro-lyase | (S)-Hydroxyhexanoyl-CoA <=> H2O + (2E)-Hexenoyl-CoA | cytosol_0 | 4.2.1.-, 4.2.1.17, 4.2.1.74 | (kb|g.1421.peg.3324) or (kb|g.1421.peg.657) or (kb|g.1421.peg.4043) or (kb|g.1421.peg.873) or (kb|g.1421.peg.3944) or (kb|g.1421.peg.994) or (kb|g.1421.peg.3929) or (kb|g.1421.peg.2737) | -
rxn00874_c0: Acetyl-CoA:acetyl-CoA C-acetyltransferase | Acetyl-CoA + Butyryl-CoA <=> CoA + 3-Oxohexanoyl-CoA | cytosol_0 | 2.3.1.16, 2.3.1.9 | ((kb|g.1421.peg.869) or (kb|g.1421.peg.70) or (kb|g.1421.peg.692)) or ((kb|g.1421.peg.869) or (kb|g.1421.peg.2107) or (kb|g.1421.peg.3401) or (kb|g.1421.peg.70) or (kb|g.1421.peg.692)) | -
rxn03249_c0: (S)-Hydroxyhexanoyl-CoA:NAD+ oxidoreductase | NAD + (S)-Hydroxyhexanoyl-CoA <=> NADH + H+ + 3-Oxohexanoyl-CoA | cytosol_0 | 1.1.1.211, 1.1.1.35 | unknown gene and ((kb|g.1421.peg.3944) or (kb|g.1421.peg.994)) | -
rxn03240_c0: (S)-3-Hydroxyhexadecanoyl-CoA hydro-lyase | (S)-3-Hydroxyhexadecanoyl-CoA <=> H2O + (2E)-Hexadecenoyl-CoA | cytosol_0 | 4.2.1.17, 4.2.1.74 | (kb|g.1421.peg.3324) or (kb|g.1421.peg.657) or (kb|g.1421.peg.4043) or (kb|g.1421.peg.873) or (kb|g.1421.peg.3944) or (kb|g.1421.peg.994) or (kb|g.1421.peg.3929) or (kb|g.1421.peg.2737) | -
rxn03247_c0: (S)-Hydroxyoctanoyl-CoA hydro-lyase | (S)-Hydroxyoctanoyl-CoA <=> H2O + (2E)-Octenoyl-CoA | cytosol_0 | 4.2.1.17, 4.2.1.74 | (kb|g.1421.peg.3324) or (kb|g.1421.peg.657) or (kb|g.1421.peg.4043) or (kb|g.1421.peg.873) or (kb|g.1421.peg.3944) or (kb|g.1421.peg.994) or (kb|g.1421.peg.3929) or (kb|g.1421.peg.2737) | -

Genes: kb|g.1421.peg.3324, kb|g.1421.peg.657, kb|g.1421.peg.4043, kb|g.1421.peg.873, kb|g.1421.peg.3944, kb|g.1421.peg.994, kb|g.1421.peg.3929, kb|g.1421.peg.2737, kb|g.1421.peg.869, kb|g.1421.peg.70, kb|g.1421.peg.692, kb|g.1421.peg.2107, kb|g.1421.peg.3401